L-arginine biosynthesis III (via N-acetyl-L-citrulline) in Dorea formicigenerans ATCC 27755
Subsystem of Generated by homology with MetaCyc database (JunGeng/Microbiota-D3), a genome-scale metabolic model of Dorea formicigenerans ATCC 27755. It holds 4 reactions and 6 genes.

1. arginosuccinate synthetase;argininosuccinate synthase (ARGSUCCINSYN-RXN), EC 6.3.4.5
   ATP + L-aspartate + L-citrulline → AMP + L-arginino-succinate + diphosphate + H+  (system)
   Genes: NQ560_RS04340 [WP_005330680.1]

2. argininosuccinate lyase;argininosuccinase (ARGSUCCINLYA-RXN), EC 4.3.2.1
   L-arginino-succinate ⇌ L-arginine + fumarate  (system)
   Genes: argH [WP_005332943.1]

3. acetylornithine aminotransferase;acetylornithine transaminase;N-acetylornithine aminotransferase (ACETYLORNTRANSAM-RXN), EC 2.6.1.11
   2-oxoglutarate + N-acetyl-L-ornithine ⇌ N-acetyl-L-glutamate 5-semialdehyde + L-glutamate  (system)
   Genes: WP_154104243.1

4. carbamoyl phosphate synthase;carbamoyl-phosphate synthetase;carbamoyl phosphate synthetase;glutamine-dependent carbamoyl-phosphate synthase;carbamoyl-phosphate synthase (glutamine-hydrolysing) (CARBPSYN-RXN), EC 6.3.5.5
   2 ATP + L-glutamine + hydrogencarbonate + H2O → 2 ADP + carbamoyl phosphate + L-glutamate + 2 H+ + phosphate  (system)
   Genes: carB [WP_005331285.1] or pyrB [WP_040015297.1] or NQ560_RS09240 [WP_040015309.1]

Genes: NQ560_RS04340, argH, WP_154104243.1, carB, pyrB, NQ560_RS09240